One subsystem of SRR9274819.asm1 (Gibbons-Lab/2021_microbiome_course_data), a genome-scale metabolic model of an organism or community that the file does not name: 4 reactions and 3 genes.
The model file names no subsystems; reactions are grouped by the subsystem or pathway that their identifiers have in BiGG, VMH, KEGG or MetaCyc, so a group may be only a fragment of its pathway.

1. Dehydroglycine Hydratase
   Dehydroglycine + H2O + H+ → Glyoxylate + Ammonium  (cytosol)
   Genes: none (spontaneous)

2. Glycolate dehydrogenase (NAD), EC 1.1.1.26, 1.1.1.29, 1.1.1.79
   Glyoxylate + H+ + Nicotinamide adenine dinucleotide - reduced → Glycolate + Nicotinamide adenine dinucleotide  (cytosol)
   Genes: k141_1_24 or k141_35_68
   Rhea 18229, 18230; KEGG R00717; MetaNetX MNXR100331

3. Glycolate dehydrogenase (NADP), EC 1.1.1.79
   Glyoxylate + H+ + Nicotinamide adenine dinucleotide phosphate - reduced → Glycolate + Nicotinamide adenine dinucleotide phosphate  (cytosol)
   Genes: k141_35_68
   Rhea 10992, 10993; KEGG R00465; MetaNetX MNXR100332

4. Glycerate kinase, EC 2.7.1.31
   ATP + (R)-Glycerate → 3-Phospho-D-glycerate + ADP + H+  (cytosol)
   Genes: k141_59_95
   Rhea 23516, 23517; KEGG R01514; MetaNetX MNXR100328

Subsystem: Glyoxylate Metabolism